Path2Models BMID000000141160: Monoterpenoid biosynthesis
Organism: Campylobacter hominis (strain ATCC BAA-381 / LMG 19568 / NCTC 13146 / CH001A)
2 reactions.
The model assigns no subsystems; reactions are grouped by the KEGG pathway of their KEGG reaction, so a group may be only a fragment of its pathway. Arrows are two-way because the pipeline did not curate directions.

reaction | equation | compartment | EC | gene rule | PMID
geranyl-diphosphate diphosphate-lyase [(3S)-linalool-forming] | Geranyl diphosphate + H2O <-> diphosphate(3-) + (S)-linalool | intracellular | 4.2.3.-, 4.2.3.25 | - | -
geranyl-diphosphate diphosphate-lyase [(3R)-linalool-forming] | Geranyl diphosphate + H2O <-> diphosphate(3-) + (R)-linalool | intracellular | 4.2.3.26 | - | -